Lactobacillus rhamnosus strain Lrh30 (Tjmoutinho/Lactobacillus): Exchange and demand reactions
Organism: Lacticaseibacillus rhamnosus
106 reactions.

Boundary reactions, extracellular, both ways: H+; L-methionine R-oxide; Pb; Glycine; L-alanylglycine; ala-L-Thr-L; ala-L-glu-L; Salicin; Cd2+; GLUM; D-Fructose; Glycerol-3-phosphate; H2O; Cu2+; D-Mannitol; Cys-Gly; GLCN; NH3; hexanesulfonate; Fe2+; Maltose; Glycerol; Gly-Met; Phosphate; L-Methionine; Choline sulfate; Zn2+; Choline; ala-L-asp-L; Sucrose; Melibiose; ethanesulfonate; Dulcose; Taurine; Gly-Phe; D-Serine; L-Serine; Xylose; D-Methionine; N-Acetyl-D-glucosamine; Butyro-betaine; Gly-Cys; Ursin; LACT; XAN; Gly-Gln; Riboflavin; Amylotriose; Sorbitol; D-Alanine; Mg; D-Mannose; Thyminose; Isethionate; butanesulfonate; L-Lysine; BET; Gly-Tyr; fe3; Na+; Mn2+; Co2+; ARSENOBETAINE; L-Methionine S-oxide; Hg2+; Ala-Leu; L-Cysteate; gly-asp-L; D-Glucose; MOPS; TRHL; D-Ribose; crotonobetaine; Sulfoacetate; gly-pro-L; Maltohexaose; Gly-Leu; O2; gly-glu-L; methanesulfonate; Ala-Gln; Uracil; L-Glutamine; met-L-ala-L; gly-asn-L; K+; Ala-His; Thiamin; CELB; L-Inositol; CO2; Spermidine; Folate; Ca2+; Menaquinone 7; Heme; L-Isoleucine; Nicotinamide ribonucleotide; Sulfate; ocdca; L-Arginine; L-Valine; L-Tryptophan; PAN; Cl-.
Boundary reactions, cytosol, both ways: Biomass.